One subsystem of AGORA2 Enterobacter aerogenes FGI35, a genome-scale metabolic model of Enterobacter aerogenes FGI35, version 2.01: 132 reactions and 22 genes.

- 10-methyl-trans-undec-2-enoyl-ACP + H+ + NADH → 10-methyl-undecanoyl-ACP + NAD+ in the cytosol. 10-methyl-trans-undec-2-enoyl-ACPNAD+ oxidoreductase (A-specific) (EC 1.3.1.9), encoded by ENTAE_RS0111130.
- 10-methyl-undecanoyl-ACP + H+ + Malonyl-[acyl-carrier protein] → 12-methyl-3-oxo-tridecanoyl-ACP + acyl carrier protein + CO2 in the cytosol. 10-methyl-undecanoyl-ACPmalonyl-[acyl-carrier-protein] C-acyltransferase (decarboxylating) (EC 2.3.1.41), encoded by (ENTAE_RS0116160 or ENTAE_RS0119930) and ENTAE_RS0116180.
- 12-methyl-3-oxo-tridecanoyl-ACP + H+ + NADPH ⇌ 12-methyl-3-hydroxy-tridecanoyl-ACP + NADP+ in the cytosol. 12-methyl-3-oxo-tridecanoyl-ACPNADP+ oxidoreductase (EC 1.1.1.100), encoded by ENTAE_RS0115130 or ENTAE_RS0112350 or ENTAE_RS0119950 or ENTAE_RS0105600 or ENTAE_RS0116170 or ENTAE_RS0113890 or ENTAE_RS0120530 or ENTAE_RS0119005.
- acyl carrier protein + CO2 + H2O + Myristoyl-ACP (n-C14:0ACP) + 2 NADP+ → Dodecanoyl-ACP (n-C12:0ACP) + 3 H+ + Malonyl-[acyl-carrier protein] + 2 NADPH in the cytosol. Fatty-acyl-ACP synthase (n-C14:0ACP), reversed, no gene assigned.
- Dodecanoyl-ACP (n-C12:0ACP) + H+ + Malonyl-[acyl-carrier protein] → 3-Oxotetradecanoyl-[acyl-carrier protein] + acyl carrier protein + CO2 in the cytosol. 3-oxoacyl-[acyl-carrier-protein] synthase (n-C14:0) (EC 2.3.1.41), encoded by ((ENTAE_RS0119930 or ENTAE_RS0116160) and ENTAE_RS0116180) or ENTAE_RS0107950.
- 3-Oxotetradecanoyl-[acyl-carrier protein] + H+ + NADPH ⇌ (R)-3-Hydroxytetradecanoyl-[acyl-carrier protein] + NADP+ in the cytosol. 3-oxoacyl-[acyl-carrier-protein] reductase (n-C14:0) (EC 1.1.1.100), encoded by ENTAE_RS0113890 or ENTAE_RS0116170 or ENTAE_RS0112350 or ENTAE_RS0119950 or ENTAE_RS0105600 or ENTAE_RS0115130 or ENTAE_RS0119005 or ENTAE_RS0120530.
- (R)-3-Hydroxytetradecanoyl-[acyl-carrier protein] → H2O + trans-Tetradec-2-enoyl-[acyl-carrier protein] in the cytosol. 3-hydroxyacyl-[acyl-carrier-protein] dehydratase (n-C14:0) (EC 4.2.1.59), no gene assigned.
- H+ + NADH + trans-Tetradec-2-enoyl-[acyl-carrier protein] → Myristoyl-ACP (n-C14:0ACP) + NAD+ in the cytosol. enoyl-[acyl-carrier-protein] reductase (NADH) (n-C14:0) (EC 1.3.1.9), encoded by ENTAE_RS0111130.
- H+ + Malonyl-[acyl-carrier protein] + Myristoyl-ACP (n-C14:0ACP) → 3-Oxohexadecanoyl-[acyl-carrier protein] + acyl carrier protein + CO2 in the cytosol. 3-oxoacyl-[acyl-carrier-protein] synthase (n-C16:0) (EC 2.3.1.41), encoded by ((ENTAE_RS0116160 or ENTAE_RS0119930) and ENTAE_RS0116180) or ENTAE_RS0107950.
- 3-Oxohexadecanoyl-[acyl-carrier protein] + H+ + NADPH ⇌ R-3-hydroxypalmitoyl-[acyl-carrier protein] + NADP+ in the cytosol. 3-oxoacyl-[acyl-carrier-protein] reductase (n-C16:0) (EC 1.1.1.100), encoded by ENTAE_RS0115130 or ENTAE_RS0116170 or ENTAE_RS0113890 or ENTAE_RS0119950 or ENTAE_RS0105600 or ENTAE_RS0112350 or ENTAE_RS0119005 or ENTAE_RS0120530.
- R-3-hydroxypalmitoyl-[acyl-carrier protein] → H2O + trans-Hexadec-2-enoyl-[acyl-carrier protein] in the cytosol. 3-hydroxyacyl-[acyl-carrier-protein] dehydratase (n-C16:0) (EC 4.2.1.59), no gene assigned.
- H+ + NADH + trans-Hexadec-2-enoyl-[acyl-carrier protein] → NAD+ + Palmitoyl-ACP (n-C16:0ACP) in the cytosol. enoyl-[acyl-carrier-protein] reductase (NADH) (n-C16:0) (EC 1.3.1.9), encoded by ENTAE_RS0111130.
- H+ + Malonyl-[acyl-carrier protein] + Palmitoyl-ACP (n-C16:0ACP) → 3-Oxooctadecanoyl-[acyl-carrier protein] + acyl carrier protein + CO2 in the cytosol. 3-oxoacyl-[acyl-carrier-protein] synthase (n-C18:0) (EC 2.3.1.41), encoded by (ENTAE_RS0119930 or ENTAE_RS0116160) and ENTAE_RS0116180.
- 3-Oxooctadecanoyl-[acyl-carrier protein] + H+ + NADPH ⇌ (R)-3-Hydroxyoctadecanoyl-[acyl-carrier protein] + NADP+ in the cytosol. 3-oxoacyl-[acyl-carrier-protein] reductase (n-C18:0) (EC 1.1.1.100), encoded by ENTAE_RS0115130 or ENTAE_RS0112350 or ENTAE_RS0119950 or ENTAE_RS0105600 or ENTAE_RS0113890 or ENTAE_RS0116170 or ENTAE_RS0120530 or ENTAE_RS0119005.
- (R)-3-Hydroxyoctadecanoyl-[acyl-carrier protein] → H2O + trans-octadec-2-enoyl-[acyl-carrier protein] in the cytosol. 3-hydroxyacyl-[acyl-carrier-protein] dehydratase (n-C18:0) (EC 4.2.1.59), no gene assigned.
- H+ + NADH + trans-octadec-2-enoyl-[acyl-carrier protein] → NAD+ + Octadecanoyl-ACP (n-C18:0ACP) in the cytosol. enoyl-[acyl-carrier-protein] reductase (NADH) (n-C18:0) (EC 1.3.1.9), encoded by ENTAE_RS0111130.
- H+ + Malonyl-[acyl-carrier protein] + Octanoyl-ACP (n-C8:0ACP) → 3-Oxodecanoyl-[acyl-carrier protein] + acyl carrier protein + CO2 in the cytosol. 3-oxoacyl-[acyl-carrier-protein] synthase (n-C10:0) (EC 2.3.1.41), encoded by ((ENTAE_RS0116160 or ENTAE_RS0119930) and ENTAE_RS0116180) or ENTAE_RS0107950.
- 3-Oxodecanoyl-[acyl-carrier protein] + H+ + NADPH ⇌ (R)-3-Hydroxydecanoyl-[acyl-carrier protein] + NADP+ in the cytosol. 3-oxoacyl-[acyl-carrier-protein] reductase (n-C10:0) (EC 1.1.1.100), encoded by ENTAE_RS0113890 or ENTAE_RS0116170 or ENTAE_RS0112350 or ENTAE_RS0119950 or ENTAE_RS0105600 or ENTAE_RS0115130 or ENTAE_RS0119005 or ENTAE_RS0120530.
- (R)-3-Hydroxydecanoyl-[acyl-carrier protein] → H2O + trans-Dec-2-enoyl-[acyl-carrier protein] in the cytosol. 3-hydroxyacyl-[acyl-carrier-protein] dehydratase (n-C10:0) (EC 4.2.1.59), no gene assigned.
- H+ + NADH + trans-Dec-2-enoyl-[acyl-carrier protein] → Decanoyl-ACP (n-C10:0ACP) + NAD+ in the cytosol. enoyl-[acyl-carrier-protein] reductase (NADH) (n-C10:0) (EC 1.3.1.9), encoded by ENTAE_RS0111130.
- Decanoyl-ACP (n-C10:0ACP) + H+ + Malonyl-[acyl-carrier protein] → 3-Oxododecanoyl-[acyl-carrier protein] + acyl carrier protein + CO2 in the cytosol. 3-oxoacyl-[acyl-carrier-protein] synthase (n-C12:0) (EC 2.3.1.41), encoded by ((ENTAE_RS0116160 or ENTAE_RS0119930) and ENTAE_RS0116180) or ENTAE_RS0107950.
- 3-Oxododecanoyl-[acyl-carrier protein] + H+ + NADPH ⇌ (R)-3-Hydroxydodecanoyl-[acyl-carrier protein] + NADP+ in the cytosol. 3-oxoacyl-[acyl-carrier-protein] reductase (n-C12:0) (EC 1.1.1.100), encoded by ENTAE_RS0115130 or ENTAE_RS0113890 or ENTAE_RS0116170 or ENTAE_RS0112350 or ENTAE_RS0119950 or ENTAE_RS0105600 or ENTAE_RS0119005 or ENTAE_RS0120530.
- (R)-3-Hydroxydodecanoyl-[acyl-carrier protein] → H2O + trans-Dodec-2-enoyl-[acyl-carrier protein] in the cytosol. 3-hydroxyacyl-[acyl-carrier-protein] dehydratase (n-C12:0) (EC 4.2.1.59), no gene assigned.
- H+ + NADH + trans-Dodec-2-enoyl-[acyl-carrier protein] → Dodecanoyl-ACP (n-C12:0ACP) + NAD+ in the cytosol. enoyl-[acyl-carrier-protein] reductase (NADH) (n-C12:0) (EC 1.3.1.9), encoded by ENTAE_RS0111130.
- 10-methyl-dodecanoyl-ACP + H+ + Malonyl-[acyl-carrier protein] → 12-methyl-3-oxo-tetra-decanoyl-ACP + acyl carrier protein + CO2 in the cytosol. 10-methyl-dodecanoyl-ACPmalonyl-[acyl-carrier-protein] C-acyltransferase (decarboxylating) (EC 2.3.1.41), encoded by ENTAE_RS0116180 and (ENTAE_RS0116160 or ENTAE_RS0119930).
- 12-methyl-3-oxo-tetra-decanoyl-ACP + H+ + NADPH ⇌ 12-methyl-3-hydroxy-tetra-decanoyl-ACP + NADP+ in the cytosol. 12-methyl-3-oxo-tetra-decanoyl-ACPNADP+ oxidoreductase (EC 1.1.1.100), encoded by ENTAE_RS0120530 or ENTAE_RS0119005 or ENTAE_RS0112350 or ENTAE_RS0105600 or ENTAE_RS0119950 or ENTAE_RS0113890 or ENTAE_RS0116170 or ENTAE_RS0115130.
- 12-methyl-3-hydroxy-tetra-decanoyl-ACP → 12-methyl-trans-tetra-dec-2-enoyl-ACP + H2O in the cytosol. 12-methyl-3-hydroxy-tetra-decanoyl-ACP hydro-lyase (EC 4.2.1.59), no gene assigned.
- 12-methyl-trans-tetra-dec-2-enoyl-ACP + H+ + NADH → 12-methyl-tetra-decanoyl-ACP + NAD+ in the cytosol. 12-methyl-trans-tetra-dec-2-enoyl-ACPNAD+ oxidoreductase (A-specific) (EC 1.3.1.9), encoded by ENTAE_RS0111130.
- 12-methyl-tetra-decanoyl-ACP + H+ + Malonyl-[acyl-carrier protein] → 14-methyl-3-oxo-hexa-decanoyl-ACP + acyl carrier protein + CO2 in the cytosol. 12-methyl-tetra-decanoyl-ACPmalonyl-[acyl-carrier-protein] C-acyltransferase (decarboxylating) (EC 2.3.1.41), encoded by (ENTAE_RS0119930 or ENTAE_RS0116160) and ENTAE_RS0116180.
- 14-methyl-3-oxo-hexa-decanoyl-ACP + H+ + NADPH ⇌ 14-methyl-3-hydroxy-hexa-decanoyl-ACP + NADP+ in the cytosol. 14-methyl-3-oxo-hexa-decanoyl-ACPNADP+ oxidoreductase (EC 1.1.1.100), encoded by ENTAE_RS0120530 or ENTAE_RS0119005 or ENTAE_RS0119950 or ENTAE_RS0105600 or ENTAE_RS0112350 or ENTAE_RS0113890 or ENTAE_RS0116170 or ENTAE_RS0115130.
- 14-methyl-3-hydroxy-hexa-decanoyl-ACP → 14-methyl-trans-hexa-dec-2-enoyl-ACP + H2O in the cytosol. 14-methyl-3-hydroxy-hexa-decanoyl-ACP hydro-lyase (EC 4.2.1.59), no gene assigned.
- 14-methyl-trans-hexa-dec-2-enoyl-ACP + H+ + NADH → 14-methyl-hexa-decanoyl-ACP + NAD+ in the cytosol. 14-methyl-trans-hexa-dec-2-enoyl-ACPNAD+ oxidoreductase (A-specific) (EC 1.3.1.9), encoded by ENTAE_RS0111130.
- 11-methyl-dodecanoyl-ACP + H+ + Malonyl-[acyl-carrier protein] → 13-methyl-3-oxo-tetra-decanoyl-ACP + acyl carrier protein + CO2 in the cytosol. 11-methyl-dodecanoyl-ACPmalonyl-[acyl-carrier-protein] C-acyltransferase (decarboxylating) (EC 2.3.1.41), encoded by (ENTAE_RS0119930 or ENTAE_RS0116160) and ENTAE_RS0116180.
- 13-methyl-3-oxo-tetra-decanoyl-ACP + H+ + NADPH ⇌ 13-methyl-3-hydroxy-tetra-decanoyl-ACP + NADP+ in the cytosol. 13-methyl-3-oxo-tetra-decanoyl-ACPNADP+ oxidoreductase (EC 1.1.1.100), encoded by ENTAE_RS0120530 or ENTAE_RS0119005 or ENTAE_RS0115130 or ENTAE_RS0112350 or ENTAE_RS0105600 or ENTAE_RS0119950 or ENTAE_RS0113890 or ENTAE_RS0116170.
- 13-methyl-3-hydroxy-tetra-decanoyl-ACP → 13-methyl-trans-tetra-dec-2-enoyl-ACP + H2O in the cytosol. 13-methyl-3-hydroxy-tetra-decanoyl-ACP hydro-lyase (EC 4.2.1.59), no gene assigned.
- 13-methyl-trans-tetra-dec-2-enoyl-ACP + H+ + NADH → 13-methyl-tetra-decanoyl-ACP + NAD+ in the cytosol. 13-methyl-trans-tetra-dec-2-enoyl-ACPNAD+ oxidoreductase (A-specific) (EC 1.3.1.9), encoded by ENTAE_RS0111130.
- 13-methyl-tetra-decanoyl-ACP + H+ + Malonyl-[acyl-carrier protein] → 15-methyl-3-oxo-hexa-decanoyl-ACP + acyl carrier protein + CO2 in the cytosol. 13-methyl-tetra-decanoyl-ACPmalonyl-[acyl-carrier-protein] C-acyltransferase (decarboxylating) (EC 2.3.1.41), encoded by (ENTAE_RS0116160 or ENTAE_RS0119930) and ENTAE_RS0116180.
- 15-methyl-3-oxo-hexa-decanoyl-ACP + H+ + NADPH ⇌ 15-methyl-3-hydroxy-hexa-decanoyl-ACP + NADP+ in the cytosol. 15-methyl-3-oxo-hexa-decanoyl-ACPNADP+ oxidoreductase (EC 1.1.1.100), encoded by ENTAE_RS0119005 or ENTAE_RS0120530 or ENTAE_RS0116170 or ENTAE_RS0113890 or ENTAE_RS0112350 or ENTAE_RS0119950 or ENTAE_RS0105600 or ENTAE_RS0115130.
- 15-methyl-3-hydroxy-hexa-decanoyl-ACP → 15-methyl-trans-hexa-dec-2-enoyl-ACP + H2O in the cytosol. 15-methyl-3-hydroxy-hexa-decanoyl-ACP hydro-lyase (EC 4.2.1.59), no gene assigned.
- 15-methyl-trans-hexa-dec-2-enoyl-ACP + H+ + NADH → 15-methyl-hexa-decanoyl-ACP + NAD+ in the cytosol. 15-methyl-trans-hexa-dec-2-enoyl-ACPNAD+ oxidoreductase (A-specific) (EC 1.3.1.9), encoded by ENTAE_RS0111130.
- 12-methyl-tridecanoyl-ACP + H+ + Malonyl-[acyl-carrier protein] → 14-methyl-3-oxo-pentadecanoyl-ACP + acyl carrier protein + CO2 in the cytosol. 12-methyl-tridecanoyl-ACPmalonyl-[acyl-carrier-protein] C-acyltransferase (decarboxylating) (EC 2.3.1.41), encoded by (ENTAE_RS0119930 or ENTAE_RS0116160) and ENTAE_RS0116180.
- 14-methyl-3-oxo-pentadecanoyl-ACP + H+ + NADPH ⇌ 14-methyl-3-hydroxy-pentadecanoyl-ACP + NADP+ in the cytosol. 14-methyl-3-oxo-pentadecanoyl-ACPNADP+ oxidoreductase (EC 1.1.1.100), encoded by ENTAE_RS0115130 or ENTAE_RS0116170 or ENTAE_RS0113890 or ENTAE_RS0105600 or ENTAE_RS0119950 or ENTAE_RS0112350 or ENTAE_RS0119005 or ENTAE_RS0120530.
- 2-methylpropionyl-ACP,isobutyryl-ACP + H+ + Malonyl-[acyl-carrier protein] → 4-methyl-3-oxo-pentanoyl-ACP + acyl carrier protein + CO2 in the cytosol. 2-methylpropionyl-ACPmalonyl-[acyl-carrier-protein] C-acyltransferase (decarboxylating) (EC 2.3.1.41), encoded by ENTAE_RS0116180 and (ENTAE_RS0119930 or ENTAE_RS0116160).
- 4-methyl-3-oxo-pentanoyl-ACP + H+ + NADPH ⇌ 4-methyl-3-hydroxy-pentanoyl-ACP + NADP+ in the cytosol. 4-methyl-3-oxo-pentanoyl-ACPNADP+ oxidoreductase (EC 1.1.1.100), encoded by ENTAE_RS0116170 or ENTAE_RS0113890 or ENTAE_RS0119950 or ENTAE_RS0105600 or ENTAE_RS0112350 or ENTAE_RS0115130 or ENTAE_RS0119005 or ENTAE_RS0120530.
- 3-methylbutanoyl-ACP,isovaleryl-ACP + H+ + Malonyl-[acyl-carrier protein] → 5-methyl-3-oxo-hexanoyl-ACP + acyl carrier protein + CO2 in the cytosol. 3-methylbutanoyl-ACPmalonyl-[acyl-carrier-protein] C-acyltransferase (decarboxylating) (EC 2.3.1.41), encoded by (ENTAE_RS0119930 or ENTAE_RS0116160) and ENTAE_RS0116180.
- 5-methyl-3-oxo-hexanoyl-ACP + H+ + NADPH ⇌ 5-methyl-3-hydroxy-hexanoyl-ACP + NADP+ in the cytosol. 5-methyl-3-oxo-hexanoyl-ACPNADP+ oxidoreductase (EC 1.1.1.100), encoded by ENTAE_RS0120530 or ENTAE_RS0119005 or ENTAE_RS0105600 or ENTAE_RS0119950 or ENTAE_RS0112350 or ENTAE_RS0113890 or ENTAE_RS0116170 or ENTAE_RS0115130.
- 5-methyl-3-hydroxy-hexanoyl-ACP → 5-methyl-trans-hex-2-enoyl-ACP + H2O in the cytosol. 5-methyl-3-hydroxy-hexanoyl-ACP hydro-lyase (EC 4.2.1.59), no gene assigned.
- 5-methyl-trans-hex-2-enoyl-ACP + H+ + NADH → 5-methyl-hexanoyl-ACP + NAD+ in the cytosol. 5-methyl-trans-hex-2-enoyl-ACPNAD+ oxidoreductase (A-specific) (EC 1.3.1.9), encoded by ENTAE_RS0111130.
- 5-methyl-hexanoyl-ACP + H+ + Malonyl-[acyl-carrier protein] → 7-methyl-3-oxo-octanoyl-ACP + acyl carrier protein + CO2 in the cytosol. 5-methyl-hexanoyl-ACPmalonyl-[acyl-carrier-protein] C-acyltransferase (decarboxylating) (EC 2.3.1.41), encoded by (ENTAE_RS0119930 or ENTAE_RS0116160) and ENTAE_RS0116180.
- 7-methyl-3-oxo-octanoyl-ACP + H+ + NADPH ⇌ 7-methyl-3-hydroxy-octanoyl-ACP + NADP+ in the cytosol. 7-methyl-3-oxo-octanoyl-ACPNADP+ oxidoreductase (EC 1.1.1.100), encoded by ENTAE_RS0119950 or ENTAE_RS0105600 or ENTAE_RS0112350 or ENTAE_RS0113890 or ENTAE_RS0116170 or ENTAE_RS0115130 or ENTAE_RS0120530 or ENTAE_RS0119005.
- 7-methyl-3-hydroxy-octanoyl-ACP → 7-methyl-trans-oct-2-enoyl-ACP + H2O in the cytosol. 7-methyl-3-hydroxy-octanoyl-ACP hydro-lyase (EC 4.2.1.59), no gene assigned.
- 7-methyl-trans-oct-2-enoyl-ACP + H+ + NADH → 7-methyl-octanoyl-ACP + NAD+ in the cytosol. 7-methyl-trans-oct-2-enoyl-ACPNAD+ oxidoreductase (A-specific) (EC 1.3.1.9), encoded by ENTAE_RS0111130.
- 7-methyl-octanoyl-ACP + H+ + Malonyl-[acyl-carrier protein] → 9-methyl-3-oxo-decanoyl-ACP + acyl carrier protein + CO2 in the cytosol. 7-methyl-octanoyl-ACPmalonyl-[acyl-carrier-protein] C-acyltransferase (decarboxylating) (EC 2.3.1.41), encoded by (ENTAE_RS0116160 or ENTAE_RS0119930) and ENTAE_RS0116180.
- 9-methyl-3-oxo-decanoyl-ACP + H+ + NADPH ⇌ 9-methyl-3-hydroxy-decanoyl-ACP + NADP+ in the cytosol. 9-methyl-3-oxo-decanoyl-ACPNADP+ oxidoreductase (EC 1.1.1.100), encoded by ENTAE_RS0115130 or ENTAE_RS0105600 or ENTAE_RS0119950 or ENTAE_RS0112350 or ENTAE_RS0113890 or ENTAE_RS0116170 or ENTAE_RS0120530 or ENTAE_RS0119005.
- 9-methyl-3-hydroxy-decanoyl-ACP → 9-methyl-trans-dec-2-enoyl-ACP + H2O in the cytosol. 9-methyl-3-hydroxy-decanoyl-ACP hydro-lyase (EC 4.2.1.59), no gene assigned.
- 9-methyl-trans-dec-2-enoyl-ACP + H+ + NADH → 9-methyl-decanoyl-ACP + NAD+ in the cytosol. 9-methyl-trans-dec-2-enoyl-ACPNAD+ oxidoreductase (A-specific) (EC 1.3.1.9), encoded by ENTAE_RS0111130.
- 9-methyl-decanoyl-ACP + H+ + Malonyl-[acyl-carrier protein] → 11-methyl-3-oxo-dodecanoyl-ACP + acyl carrier protein + CO2 in the cytosol. 9-methyl-decanoyl-ACPmalonyl-[acyl-carrier-protein] C-acyltransferase (decarboxylating) (EC 2.3.1.41), encoded by (ENTAE_RS0119930 or ENTAE_RS0116160) and ENTAE_RS0116180.
- 11-methyl-3-oxo-dodecanoyl-ACP + H+ + NADPH ⇌ 11-methyl-3-hydroxy-dodecanoyl-ACP + NADP+ in the cytosol. 11-methyl-3-oxo-dodecanoyl-ACPNADP+ oxidoreductase (EC 1.1.1.100), encoded by ENTAE_RS0112350 or ENTAE_RS0119950 or ENTAE_RS0105600 or ENTAE_RS0113890 or ENTAE_RS0116170 or ENTAE_RS0115130 or ENTAE_RS0120530 or ENTAE_RS0119005.
- 11-methyl-3-hydroxy-dodecanoyl-ACP → 11-methyl-trans-dodec-2-enoyl-ACP + H2O in the cytosol. 11-methyl-3-hydroxy-dodecanoyl-ACP hydro-lyase (EC 4.2.1.59), no gene assigned.
- 11-methyl-trans-dodec-2-enoyl-ACP + H+ + NADH → 11-methyl-dodecanoyl-ACP + NAD+ in the cytosol. 11-methyl-trans-dodec-2-enoyl-ACPNAD+ oxidoreductase (A-specific) (EC 1.3.1.9), encoded by ENTAE_RS0111130.
- 2-methylbutanoyl-ACP,2-methylbutyryl-ACP + H+ + Malonyl-[acyl-carrier protein] → 4-methyl-3-oxo-hexanoyl-ACP + acyl carrier protein + CO2 in the cytosol. 4-methyl-3-oxo-hexanoyl-ACPmalonyl-[acyl-carrier-protein] C-acyltransferase (decarboxylating) (EC 2.3.1.41), encoded by ENTAE_RS0116180 and (ENTAE_RS0116160 or ENTAE_RS0119930).
- 4-methyl-3-oxo-hexanoyl-ACP + H+ + NADPH ⇌ 4-methyl-3-hydroxy-hexanoyl-ACP + NADP+ in the cytosol. 4-methyl-3-oxo-hexanoyl-ACPNADP+ oxidoreductase (EC 1.1.1.100), encoded by ENTAE_RS0119005 or ENTAE_RS0120530 or ENTAE_RS0116170 or ENTAE_RS0113890 or ENTAE_RS0105600 or ENTAE_RS0119950 or ENTAE_RS0112350 or ENTAE_RS0115130.
- 4-methyl-3-hydroxy-hexanoyl-ACP → 4-methyl-trans-hex-2-enoyl-ACP + H2O in the cytosol. 4-methyl-3-hydroxy-hexanoyl-ACP hydro-lyase (EC 4.2.1.59), no gene assigned.
- 4-methyl-trans-hex-2-enoyl-ACP + H+ + NADH → 4-methyl-hexanoyl-ACP + NAD+ in the cytosol. 4-methyl-trans-hex-2-enoyl-ACPNAD+ oxidoreductase (A-specific) (EC 1.3.1.9), encoded by ENTAE_RS0111130.
- 4-methyl-hexanoyl-ACP + H+ + Malonyl-[acyl-carrier protein] → 6-methyl-3-oxo-octanoyl-ACP + acyl carrier protein + CO2 in the cytosol. 4-methyl-hexanoyl-ACPmalonyl-[acyl-carrier-protein] C-acyltransferase (decarboxylating) (EC 2.3.1.41), encoded by (ENTAE_RS0119930 or ENTAE_RS0116160) and ENTAE_RS0116180.
- 6-methyl-3-oxo-octanoyl-ACP + H+ + NADPH ⇌ 6-methyl-3-hydroxy-octanoyl-ACP + NADP+ in the cytosol. 6-methyl-3-oxo-octanoyl-ACPNADP+ oxidoreductase (EC 1.1.1.100), encoded by ENTAE_RS0115130 or ENTAE_RS0113890 or ENTAE_RS0116170 or ENTAE_RS0105600 or ENTAE_RS0119950 or ENTAE_RS0112350 or ENTAE_RS0119005 or ENTAE_RS0120530.
- 6-methyl-3-hydroxy-octanoyl-ACP → 6-methyl-trans-oct-2-enoyl-ACP + H2O in the cytosol. 6-methyl-3-hydroxy-octanoyl-ACP hydro-lyase (EC 4.2.1.59), no gene assigned.
- 6-methyl-trans-oct-2-enoyl-ACP + H+ + NADH → 6-methyl-octanoyl-ACP + NAD+ in the cytosol. 6-methyl-trans-oct-2-enoyl-ACPNAD+ oxidoreductase (A-specific) (EC 1.3.1.9), encoded by ENTAE_RS0111130.
- 6-methyl-octanoyl-ACP + H+ + Malonyl-[acyl-carrier protein] → 8-methyl-3-oxo-decanoyl-ACP + acyl carrier protein + CO2 in the cytosol. 6-methyl-octanoyl-ACPmalonyl-[acyl-carrier-protein] C-acyltransferase (decarboxylating) (EC 2.3.1.41), encoded by ENTAE_RS0116180 and (ENTAE_RS0119930 or ENTAE_RS0116160).
- 8-methyl-3-oxo-decanoyl-ACP + H+ + NADPH ⇌ 8-methyl-3-hydroxy-decanoyl-ACP + NADP+ in the cytosol. 8-methyl-3-oxo-decanoyl-ACPNADP+ oxidoreductase (EC 1.1.1.100), encoded by ENTAE_RS0112350 or ENTAE_RS0119950 or ENTAE_RS0105600 or ENTAE_RS0116170 or ENTAE_RS0113890 or ENTAE_RS0115130 or ENTAE_RS0120530 or ENTAE_RS0119005.
- 8-methyl-3-hydroxy-decanoyl-ACP → 8-methyl-trans-dec-2-enoyl-ACP + H2O in the cytosol. 8-methyl-3-hydroxy-decanoyl-ACP hydro-lyase (EC 4.2.1.59), no gene assigned.
- 8-methyl-trans-dec-2-enoyl-ACP + H+ + NADH → 8-methyl-decanoyl-ACP + NAD+ in the cytosol. 8-methyl-trans-dec-2-enoyl-ACPNAD+ oxidoreductase (A-specific) (EC 1.3.1.9), encoded by ENTAE_RS0111130.
- 8-methyl-decanoyl-ACP + H+ + Malonyl-[acyl-carrier protein] → 10-methyl-3-oxo-dodecanoyl-ACP + acyl carrier protein + CO2 in the cytosol. 8-methyl-decanoyl-ACPmalonyl-[acyl-carrier-protein] C-acyltransferase (decarboxylating) (EC 2.3.1.41), encoded by ENTAE_RS0116180 and (ENTAE_RS0116160 or ENTAE_RS0119930).
- 10-methyl-3-oxo-dodecanoyl-ACP + H+ + NADPH ⇌ 10-methyl-3-hydroxy-dodecanoyl-ACP + NADP+ in the cytosol. 10-methyl-3-oxo-dodecanoyl-ACPNADP+ oxidoreductase (EC 1.1.1.100), encoded by ENTAE_RS0119005 or ENTAE_RS0120530 or ENTAE_RS0116170 or ENTAE_RS0113890 or ENTAE_RS0112350 or ENTAE_RS0105600 or ENTAE_RS0119950 or ENTAE_RS0115130.
- 10-methyl-3-hydroxy-dodecanoyl-ACP → 10-methyl-trans-dodec-2-enoyl-ACP + H2O in the cytosol. 10-methyl-3-hydroxy-dodecanoyl-ACP hydro-lyase (EC 4.2.1.59), no gene assigned.
- 10-methyl-trans-dodec-2-enoyl-ACP + H+ + NADH → 10-methyl-dodecanoyl-ACP + NAD+ in the cytosol. 10-methyl-trans-dodec-2-enoyl-ACPNAD+ oxidoreductase (A-specific) (EC 1.3.1.9), encoded by ENTAE_RS0111130.
- 4-methyl-pentanoyl-ACP + H+ + Malonyl-[acyl-carrier protein] → 6-methyl-3-oxo-heptanoyl-ACP + acyl carrier protein + CO2 in the cytosol. 4-methyl-pentanoyl-ACPmalonyl-[acyl-carrier-protein] C-acyltransferase (decarboxylating) (EC 2.3.1.41), encoded by (ENTAE_RS0116160 or ENTAE_RS0119930) and ENTAE_RS0116180.
- 6-methyl-3-oxo-heptanoyl-ACP + H+ + NADPH ⇌ 6-methyl-3-hydroxy-heptanoyl-ACP + NADP+ in the cytosol. 6-methyl-3-oxo-heptanoyl-ACPNADP+ oxidoreductase (EC 1.1.1.100), encoded by ENTAE_RS0119005 or ENTAE_RS0120530 or ENTAE_RS0116170 or ENTAE_RS0113890 or ENTAE_RS0105600 or ENTAE_RS0119950 or ENTAE_RS0112350 or ENTAE_RS0115130.
- Butyryl-ACP (n-C4:0ACP) + H+ + Malonyl-[acyl-carrier protein] → 3-Oxohexanoyl-[acyl-carrier protein] + acyl carrier protein + CO2 in the cytosol. 3-oxoacyl-[acyl-carrier-protein] synthase (n-C6:0) (EC 2.3.1.41), encoded by ((ENTAE_RS0119930 or ENTAE_RS0116160) and ENTAE_RS0116180) or ENTAE_RS0107950.
- 3-Oxohexanoyl-[acyl-carrier protein] + H+ + NADPH ⇌ (R)-3-Hydroxyhexanoyl-[acyl-carrier protein] + NADP+ in the cytosol. 3-oxoacyl-[acyl-carrier-protein] reductase (n-C6:0) (EC 1.1.1.100), encoded by ENTAE_RS0120530 or ENTAE_RS0119005 or ENTAE_RS0119950 or ENTAE_RS0105600 or ENTAE_RS0112350 or ENTAE_RS0116170 or ENTAE_RS0113890 or ENTAE_RS0115130.
- (R)-3-Hydroxyhexanoyl-[acyl-carrier protein] → H2O + trans-Hex-2-enoyl-[acyl-carrier protein] in the cytosol. 3-hydroxyacyl-[acyl-carrier-protein] dehydratase (n-C6:0) (EC 4.2.1.59), no gene assigned.
- H+ + NADH + trans-Hex-2-enoyl-[acyl-carrier protein] → Hexanoyl-ACP (n-C6:0ACP) + NAD+ in the cytosol. enoyl-[acyl-carrier-protein] reductase (NADH) (n-C6:0) (EC 1.3.1.9), encoded by ENTAE_RS0111130.
- H+ + Hexanoyl-ACP (n-C6:0ACP) + Malonyl-[acyl-carrier protein] → 3-Oxooctanoyl-[acyl-carrier protein] + acyl carrier protein + CO2 in the cytosol. 3-oxoacyl-[acyl-carrier-protein] synthase (n-C8:0) (EC 2.3.1.41), encoded by (ENTAE_RS0116180 and (ENTAE_RS0116160 or ENTAE_RS0119930)) or ENTAE_RS0107950.
- 3-Oxooctanoyl-[acyl-carrier protein] + H+ + NADPH ⇌ (R)-3-Hydroxyoctanoyl-[acyl-carrier protein] + NADP+ in the cytosol. 3-oxoacyl-[acyl-carrier-protein] reductase (n-C8:0) (EC 1.1.1.100), encoded by ENTAE_RS0120530 or ENTAE_RS0119005 or ENTAE_RS0115130 or ENTAE_RS0112350 or ENTAE_RS0119950 or ENTAE_RS0105600 or ENTAE_RS0113890 or ENTAE_RS0116170.
- (R)-3-Hydroxyoctanoyl-[acyl-carrier protein] → H2O + trans-Oct-2-enoyl-[acyl-carrier protein] in the cytosol. 3-hydroxyacyl-[acyl-carrier-protein] dehydratase (n-C8:0) (EC 4.2.1.59), no gene assigned.
- H+ + NADH + trans-Oct-2-enoyl-[acyl-carrier protein] → NAD+ + Octanoyl-ACP (n-C8:0ACP) in the cytosol. enoyl-[acyl-carrier-protein] reductase (NADH) (n-C8:0) (EC 1.3.1.9), encoded by ENTAE_RS0111130.
- 6-methyl-heptanoyl-ACP + H+ + Malonyl-[acyl-carrier protein] → 8-methyl-3-oxo-nonanoyl-ACP + acyl carrier protein + CO2 in the cytosol. 6-methyl-heptanoyl-ACPmalonyl-[acyl-carrier-protein] C-acyltransferase (decarboxylating) (EC 2.3.1.41), encoded by ENTAE_RS0116180 and (ENTAE_RS0119930 or ENTAE_RS0116160).
- 8-methyl-3-oxo-nonanoyl-ACP + H+ + NADPH ⇌ 8-methyl-3-hydroxy-nonanoyl-ACP + NADP+ in the cytosol. 8-methyl-3-oxo-nonanoyl-ACPNADP+ oxidoreductase (EC 1.1.1.100), encoded by ENTAE_RS0119005 or ENTAE_RS0120530 or ENTAE_RS0115130 or ENTAE_RS0116170 or ENTAE_RS0113890 or ENTAE_RS0119950 or ENTAE_RS0105600 or ENTAE_RS0112350.
- 8-methyl-nonanoyl-ACP + H+ + Malonyl-[acyl-carrier protein] → 10-methyl-3-oxo-undecanoyl-ACP + acyl carrier protein + CO2 in the cytosol. 8-methyl-nonanoyl-ACPmalonyl-[acyl-carrier-protein] C-acyltransferase (decarboxylating) (EC 2.3.1.41), encoded by ENTAE_RS0116180 and (ENTAE_RS0116160 or ENTAE_RS0119930).
- 10-methyl-3-oxo-undecanoyl-ACP + H+ + NADPH ⇌ 10-methyl-3-hydroxy-undecanoyl-ACP + NADP+ in the cytosol. 10-methyl-3-oxo-undecanoyl-ACPNADP+ oxidoreductase (EC 1.1.1.100), encoded by ENTAE_RS0120530 or ENTAE_RS0119005 or ENTAE_RS0119950 or ENTAE_RS0105600 or ENTAE_RS0112350 or ENTAE_RS0113890 or ENTAE_RS0116170 or ENTAE_RS0115130.
- Acetyl-ACP + H+ + Malonyl-[acyl-carrier protein] → acyl carrier protein + Acetoacetyl-ACP + CO2 in the cytosol. beta-ketoacyl-ACP synthase (EC 2.3.1.41), encoded by (ENTAE_RS0116180 and (ENTAE_RS0119930 or ENTAE_RS0116160)) or ENTAE_RS0107950.
- Acetoacetyl-ACP + H+ + NADPH ⇌ (3R)-3-Hydroxyacyl-[acyl-carrier protein] + NADP+ in the cytosol. 3-oxoacyl-[acyl-carrier-protein] reductase (n-C4:0) (EC 1.1.1.100), encoded by ENTAE_RS0120530 or ENTAE_RS0119005 or ENTAE_RS0105600 or ENTAE_RS0119950 or ENTAE_RS0112350 or ENTAE_RS0116170 or ENTAE_RS0113890 or ENTAE_RS0115130.
- (3R)-3-Hydroxyacyl-[acyl-carrier protein] → But-2-enoyl-[acyl-carrier protein] + H2O in the cytosol. 3-hydroxyacyl-[acyl-carrier-protein] dehydratase (n-C4:0) (EC 4.2.1.59), no gene assigned.
- But-2-enoyl-[acyl-carrier protein] + H+ + NADH → Butyryl-ACP (n-C4:0ACP) + NAD+ in the cytosol. enoyl-[acyl-carrier-protein] reductase (NADH) (n-C4:0) (EC 1.3.1.9), encoded by ENTAE_RS0111130.
- 12-methyl-trans-tridec-2-enoyl-ACP + H+ + NADH → 12-methyl-tridecanoyl-ACP + NAD+ in the cytosol. 12-methyl-trans-tridec-2-enoyl-ACPNAD+ oxidoreductase (A-specific) (EC 1.3.1.9), encoded by ENTAE_RS0111130.
- 14-methyl-trans-pentadec-2-enoyl-ACP + H+ + NADH → 14-methyl-pentadecanoyl-ACP + NAD+ in the cytosol. 14-methyl-trans-pentadec-2-enoyl-ACPNAD+ oxidoreductase (A-specific) (EC 1.3.1.9), encoded by ENTAE_RS0111130.
- 4-methyl-trans-pent-2-enoyl-ACP + H+ + NADH → 4-methyl-pentanoyl-ACP + NAD+ in the cytosol. 4-methyl-trans-pent-2-enoyl-ACPNAD+ oxidoreductase (A-specific) (EC 1.3.1.9), encoded by ENTAE_RS0111130.
- 6-methyl-trans-hept-2-enoyl-ACP + H+ + NADH → 6-methyl-heptanoyl-ACP + NAD+ in the cytosol. 6-methyl-trans-hept-2-enoyl-ACPNAD+ oxidoreductase (A-specific) (EC 1.3.1.9), encoded by ENTAE_RS0111130.
- 8-methyl-trans-non-2-enoyl-ACP + H+ + NADH → 8-methyl-nonanoyl-ACP + NAD+ in the cytosol. 8-methyl-trans-non-2-enoyl-ACPNAD+ oxidoreductase (A-specific) (EC 1.3.1.9), encoded by ENTAE_RS0111130.
- 2-Methylprop-2-enoyl-CoA + H2O → (S)-3-Hydroxyisobutyryl-CoA in the cytosol. 3-hydroxyacyl-CoA dehydratase (3-hydroxyisobutyryl-CoA) (EC 4.2.1.17), encoded by ENTAE_RS0107900 or ENTAE_RS0100445.
- 2-methylcrotonoyl-CoA(4-) + H2O ⇌ (2S,3S)-3-hydroxy-2-methylbutanoyl-CoA(4-) in the cytosol. 2-Methylprop-2-enoyl-CoA (2-Methylbut-2-enoyl-CoA) (EC 4.2.1.17), encoded by ENTAE_RS0107900 or ENTAE_RS0100445.
- (2S,3S)-3-hydroxy-2-methylbutanoyl-CoA(4-) + NAD+ ⇌ 2-methylacetoacetyl-CoA(4-) + H+ + NADH in the cytosol. 3-hydroxyacyl-CoA dehydrogenase (2-Methylacetoacetyl-CoA) (EC 1.1.1.35), encoded by (unknown gene and (WP_071596036.1 or ENTAE_RS0114930 or ENTAE_RS0100445 or ENTAE_RS0107900)) or (ENTAE_RS0114930 or ENTAE_RS0100445 or WP_071596036.1 or ENTAE_RS0107900).
- ATP + CoA + tetradecanoate (n-C14:0) → AMP + Diphosphate + Tetradecanoyl-CoA (n-C14:0CoA) in the cytosol. Fatty-Acid- Coenzyme A Ligase (Tetradecanoate) (EC 6.2.1.3), encoded by WP_020079136.1 or WP_015366051.1 or ENTAE_RS0110225.
- ATP + CoA + Hexadecanoate (n-C16:0) → AMP + Palmitoyl-CoA (n-C16:0CoA) + Diphosphate in the cytosol. C160 Fatty Acid Activation (EC 6.2.1.3), encoded by ENTAE_RS0110225 or WP_020079136.1 or WP_015366051.1.
- ATP + CoA + Hexadecenoate (n-C16:1) ⇌ AMP + Hexadecenoyl-CoA (n-C16:1CoA) + Diphosphate in the cytosol. Fatty-Acid- Coenzyme A Ligase (Hexadecenoate), encoded by ENTAE_RS0110225 or WP_015366051.1 or WP_020079136.1.
- ATP + CoA + octadecanoate (n-C18:0) → AMP + Diphosphate + Stearoyl-CoA (n-C18:0CoA) in the cytosol. C180 Fatty Acid Activation (EC 6.2.1.3), encoded by WP_015366051.1 or WP_020079136.1 or ENTAE_RS0110225.
- ATP + CoA + octadecenoate (n-C18:1) → AMP + Octadecenoyl-CoA (n-C18:1CoA) + Diphosphate in the cytosol. C181 Fatty Acid Activation (EC 6.2.1.3), encoded by WP_020079136.1 or WP_015366051.1 or ENTAE_RS0110225.
- ATP + CoA + Fatty acid (Anteiso-C15:0) ⇌ fa4coa,Anteiso-C15:0 CoA Anteisopentadecanoyl-CoA + AMP + Diphosphate in the cytosol. fatty-acid--CoA ligase (ANTEISO15) (EC 6.2.1.3), encoded by WP_020079136.1 or WP_015366051.1 or ENTAE_RS0110225.
- ATP + CoA + Fatty acid (Anteiso-C17:0) ⇌ fa12coa,Anteiso-C17:0 CoA Anteisoheptadecanoyl-CoA + AMP + Diphosphate in the cytosol. fatty-acid--CoA ligase (ANTEISO17) (EC 6.2.1.3), encoded by WP_020079136.1 or WP_015366051.1 or ENTAE_RS0110225.
- ATP + CoA + Fatty acid (Iso-C14:0) ⇌ AMP + fa1coa,Iso-C14:0 CoA Isotetradecanoyl-CoA + Diphosphate in the cytosol. fatty-acid--CoA ligase (ISO14) (EC 6.2.1.3), encoded by WP_015366051.1 or WP_020079136.1 or ENTAE_RS0110225.
- ATP + CoA + Fatty acid (Iso-C15:0) ⇌ AMP + fa3coa,Iso-C15:0 CoA Isopentadecanoyl-CoA + Diphosphate in the cytosol. fatty-acid--CoA ligase (ISO15) (EC 6.2.1.3), encoded by WP_020079136.1 or WP_015366051.1 or ENTAE_RS0110225.
- ATP + CoA + Fatty acid (iso-C16:0) ⇌ AMP + fa6coa,Iso-C16:0 CoA Isohexadecanoyl-CoA + Diphosphate in the cytosol. fatty-acid--CoA ligase (ISO16) (EC 6.2.1.3), encoded by ENTAE_RS0110225 or WP_015366051.1 or WP_020079136.1.
- ATP + CoA + Fatty acid (Iso-C17:0) ⇌ AMP + fa11coa, Iso-C17:0 CoA Isoheptadecanoyl-CoA + Diphosphate in the cytosol. fatty-acid--CoA ligase (ISO17) (EC 6.2.1.3), encoded by ENTAE_RS0110225 or WP_020079136.1 or WP_015366051.1.
- Acetoacetyl-CoA + H+ + NADH ⇌ (S)-3-hydroxybutanoyl-CoA(4-) + NAD+ in the cytosol. 3-hydroxyacyl-CoA dehydrogenase (acetoacetyl-CoA) (EC 1.1.1.35), encoded by (unknown gene and (WP_071596036.1 or ENTAE_RS0100445 or ENTAE_RS0114930 or ENTAE_RS0107900)) or (ENTAE_RS0107900 or ENTAE_RS0114930 or ENTAE_RS0100445 or WP_071596036.1).
- (S)-3-hydroxybutanoyl-CoA(4-) ⇌ crotonoyl-CoA(4-) + H2O in the cytosol. 3-hydroxyacyl-CoA dehydratase (3-hydroxybutanoyl-CoA) (EC 4.2.1.17), encoded by ENTAE_RS0100445 or ENTAE_RS0107900.
- 3-Oxohexanoyl-CoA + H+ + NADH ⇌ (S)-3-Hydroxyhexanoyl-CoA + NAD+ in the cytosol. 3-hydroxyacyl-CoA dehydrogenase (3-oxohexanoyl-CoA) (EC 1.1.1.35), encoded by ((WP_071596036.1 or ENTAE_RS0114930 or ENTAE_RS0100445 or ENTAE_RS0107900) and unknown gene) or (ENTAE_RS0100445 or ENTAE_RS0114930 or WP_071596036.1 or ENTAE_RS0107900).
- 3-Oxooctanoyl-CoA + H+ + NADH ⇌ (S)-3-Hydroxyoctanoyl-CoA + NAD+ in the cytosol. 3-hydroxyacyl-CoA dehydrogenase (3-oxooctanoyl-CoA) (EC 1.1.1.35), encoded by (unknown gene and (ENTAE_RS0107900 or ENTAE_RS0114930 or ENTAE_RS0100445 or WP_071596036.1)) or (ENTAE_RS0107900 or WP_071596036.1 or ENTAE_RS0114930 or ENTAE_RS0100445).
- (S)-3-Hydroxyoctanoyl-CoA ⇌ H2O + trans-Oct-2-enoyl-CoA in the cytosol. 3-hydroxyacyl-CoA dehydratase (3-hydroxyoctanoyl-CoA) (EC 4.2.1.17), encoded by ENTAE_RS0107900 or ENTAE_RS0100445.
- 3-Oxodecanoyl-CoA + H+ + NADH ⇌ (S)-3-Hydroxydecanoyl-CoA + NAD+ in the cytosol. 3-hydroxyacyl-CoA dehydrogenase (3-oxodecanoyl-CoA) (EC 1.1.1.35), encoded by ((ENTAE_RS0107900 or ENTAE_RS0100445 or ENTAE_RS0114930 or WP_071596036.1) and unknown gene) or (ENTAE_RS0107900 or ENTAE_RS0100445 or ENTAE_RS0114930 or WP_071596036.1).
- (S)-3-Hydroxydecanoyl-CoA ⇌ trans-Dec-2-enoyl-CoA + H2O in the cytosol. 3-hydroxyacyl-CoA dehydratase (3-hydroxydecanoyl-CoA) (EC 4.2.1.17), encoded by ENTAE_RS0107900 or ENTAE_RS0100445.
- 3-Oxododecanoyl-CoA + H+ + NADH ⇌ (S)-3-Hydroxydodecanoyl-CoA + NAD+ in the cytosol. 3-hydroxyacyl-CoA dehydrogenase (3-oxododecanoyl-CoA) (EC 1.1.1.35), encoded by ((WP_071596036.1 or ENTAE_RS0100445 or ENTAE_RS0114930 or ENTAE_RS0107900) and unknown gene) or (ENTAE_RS0107900 or ENTAE_RS0114930 or ENTAE_RS0100445 or WP_071596036.1).
- (S)-3-Hydroxydodecanoyl-CoA ⇌ trans-Dodec-2-enoyl-CoA + H2O in the cytosol. 3-hydroxyacyl-CoA dehydratase (3-hydroxydodecanoyl-CoA) (EC 4.2.1.17), encoded by ENTAE_RS0107900 or ENTAE_RS0100445.
- 3-Oxotetradecanoyl-CoA + H+ + NADH ⇌ (S)-3-Hydroxytetradecanoyl-CoA + NAD+ in the cytosol. 3-hydroxyacyl-CoA dehydrogenase (3-oxotetradecanoyl-CoA) (EC 1.1.1.35), encoded by ((ENTAE_RS0107900 or WP_071596036.1 or ENTAE_RS0100445 or ENTAE_RS0114930) and unknown gene) or (ENTAE_RS0107900 or ENTAE_RS0114930 or ENTAE_RS0100445 or WP_071596036.1).
- (S)-3-Hydroxytetradecanoyl-CoA ⇌ H2O + trans-Tetradec-2-enoyl-CoA in the cytosol. 3-hydroxyacyl-CoA dehydratase (3-hydroxytetradecanoyl-CoA) (EC 4.2.1.17), encoded by ENTAE_RS0100445 or ENTAE_RS0107900.
- 3-oxopalmitoyl-CoA(4-) + H+ + NADH ⇌ (S)-3-Hydroxyhexadecanoyl-CoA + NAD+ in the cytosol. 3-hydroxyacyl-CoA dehydrogenase (3-oxohexadecanoyl-CoA) (EC 1.1.1.35), encoded by ((ENTAE_RS0100445 or ENTAE_RS0114930 or WP_071596036.1 or ENTAE_RS0107900) and unknown gene) or (WP_071596036.1 or ENTAE_RS0114930 or ENTAE_RS0100445 or ENTAE_RS0107900).
- (S)-3-Hydroxyhexadecanoyl-CoA ⇌ H2O + trans-Hexadec-2-enoyl-CoA in the cytosol. 3-hydroxyacyl-CoA dehydratase (3-hydroxyhexadecanoyl-CoA) (EC 4.2.1.17), encoded by ENTAE_RS0107900 or ENTAE_RS0100445.
- (3S)-3-Hydroxyadipyl-CoA + NAD+ → H+ + NADH + 3-Oxoadipyl-CoA in the cytosol. 3-hydroxyadipyl-CoA dehydrogenase (NADH) (EC 1.1.1.35), encoded by (unknown gene and (WP_071596036.1 or ENTAE_RS0100445 or ENTAE_RS0114930 or ENTAE_RS0107900)) or (ENTAE_RS0107900 or WP_071596036.1 or ENTAE_RS0114930 or ENTAE_RS0100445).
- docosanoylcoa + H2O ⇌ CoA + Behenic acid + H+ in the cytosol. Palmitoyl Coenzyme A Hydrolase, encoded by ENTAE_RS0108585 or WP_020078290.1.
- H2O + tetracosanoyl-CoA (n-C24:0CoA) ⇌ CoA + H+ + lignocerate in the cytosol. Palmitoyl Coenzyme A Hydrolase (EC 3.1.2.2), encoded by ENTAE_RS0108585 or WP_020078290.1.
- H2O + nervonyl coenzyme A ⇌ CoA + H+ + nervonate in the cytosol. RE3237, encoded by ENTAE_RS0108585 or WP_020078290.1.
- 11-cis-eicosenoyl-CoA + H2O ⇌ Eicosenoic acid + CoA + H+ in the cytosol. RE3238, encoded by ENTAE_RS0108585 or WP_020078290.1.
- cis-13-docosenoyl-CoA + H2O ⇌ CoA + docosenoic acid (C22:1) + H+ in the cytosol. RE3239, encoded by ENTAE_RS0108585 or WP_020078290.1.

Subsystem: Fatty acid synthesis